One subsystem of Generated by homology with MetaCyc database (JunGeng/Microbiota-D3), a genome-scale metabolic model of Lancefieldella rimae ATCC 49626: 5 reactions and 4 genes.

1. formate--tetrahydrofolate ligase;formate:tetrahydrofolate ligase;formyltetrahydrofolate synthetase;formate:tetrahydropteroylpolyglutamate ligase;formate-tetrahydrofolate ligase, EC 6.3.4.3
   ATP + formate + H4PteGlun <=> ADP + FORMYL-THF-GLU-N + phosphate  (system)
   Genes: ATORI0001_RS00235
   Rhea 20224; KEGG R00943

2. methenyl tetrahydrofolate cyclohydrolase;methenyltetrahydrofolate cyclohydrolase;5,10-methenyltetrahydrofolate 5-hydrolase (decyclizing);5,10-methenyl-tetrahydropteroyl-[gamma-Glu] 5-hydrolase (decyclizing), EC 3.5.4.9
   5-10-METHENYL-THF-GLU-N + H2O <=> FORMYL-THF-GLU-N + H+  (system)
   Genes: ATORI0001_RS00245
   Rhea 23703; KEGG R01655

3. 5,10-methylenetetrahydrofolate reductase;methylene tetrahydrofolate reductase, EC 1.5.1.20
   (-)CH2H4folate + NADH + H+ => 5-METHYL-THF-GLU-N + NAD+  (system)
   Genes: ATORI0001_RS02415
   KEGG R07168

4. dTMP synthase;thymidylate synthase;5,10-methylenetetrahydrofolate:dUMP C-methyltransferase, EC 2.1.1.45
   dUMP + (-)CH2H4folate => DIHYDROFOLATE-GLU-N + dTMP  (system)
   Genes: thyA
   Rhea 12105; KEGG R02101

5. NADP-dependent methylene tetrahydrofolate dehydrogenase;NADP+-dependent methylenetetrahydrofolate dehydrogenase;NADP-dependent methylenetetrahydrofolate dehydrogenase;5,10-methylenetetrahydrofolate:NADP+ oxidoreductase, EC 1.5.1.5
   (-)CH2H4folate + NADP+ <=> 5-10-METHENYL-THF-GLU-N + NADPH  (system)
   Genes: ATORI0001_RS00245
   Rhea 22815; KEGG R01220

Subsystem: folate transformations II